Path2Models BMID000000141437: Valine, leucine and isoleucine degradation
Organism: Arcobacter butzleri ED-1
10 reactions and 8 genes.
The model assigns no subsystems; reactions are grouped by the KEGG pathway of their KEGG reaction, so a group may be only a fragment of its pathway. Arrows are two-way because the pipeline did not curate directions.

1. L-Isoleucine:oxygen oxidoreductase (deaminating), EC 1.4.3.2
   H2O + L-isoleucine zwitterion + dioxygen <=> NH4(+) + hydrogen peroxide + (S)-3-methyl-2-oxovalerate  (intracellular)
   Genes: ABED_0110
   KEGG R02197

2. L-Isoleucine:2-oxoglutarate aminotransferase, EC 2.6.1.42, 2.6.1.67
   2-oxoglutarate + L-isoleucine zwitterion <=> (S)-3-methyl-2-oxovalerate + L-glutamate  (intracellular)
   Genes: ABED_0110
   KEGG R02199

3. R07603, EC 1.2.4.4
   2 H(+) + (S)-3-methyl-2-oxovalerate + Thiamine diphosphate <=> CO(2) + 2-Methyl-1-hydroxybutyl-TPP  (intracellular)
   Genes: ABED_1375
   KEGG R07603

4. R07604, EC 1.2.4.4
   H(+) + [Dihydrolipoyllysine-residue (2-methylpropanoyl)transferase] S-(2-methylbutanoyl)dihydrolipoyllysine + Thiamine diphosphate <=> 2-Methyl-1-hydroxybutyl-TPP + Enzyme N6-(lipoyl)lysine  (intracellular)
   Genes: ABED_1375
   KEGG R07604

5. enzyme N6-(dihydrolipoyl)lysine:NAD+ oxidoreductase, EC 1.8.1.4
   H(+) + NADH(2-) + Enzyme N6-(lipoyl)lysine <=> dihydrolipoylprotein + NAD(+)  (intracellular)
   Genes: ABED_1375 or ABED_0777 or ABED_0778 or ABED_0779 or ABED_0780 or ABED_1373 or ABED_1374
   KEGG R07618

6. (S)-2-methylbutanoyl-CoA:enzyme N6-(dihydrolipoyl)lysine S-(2-methylbutanoyl)transferase, EC 2.3.1.168
   dihydrolipoylprotein + 2-methylbutanoyl-CoA <=> CoA + [Dihydrolipoyllysine-residue (2-methylpropanoyl)transferase] S-(2-methylbutanoyl)dihydrolipoyllysine  (intracellular)
   Genes: ABED_1375
   KEGG R03174

7. L-leucine:NAD+ oxidoreductase (deaminating), EC 1.4.1.9
   H(+) + NADH(2-) + NH4(+) + 4-methyl-2-oxopentanoate <=> L-leucine zwitterion + H2O + NAD(+)  (intracellular)
   Genes: ABED_0110
   KEGG R01088

8. L-Leucine:2-oxoglutarate aminotransferase, EC 2.6.1.42, 2.6.1.6, 2.6.1.67
   4-methyl-2-oxopentanoate + L-glutamate <=> L-leucine zwitterion + 2-oxoglutarate  (intracellular)
   Genes: ABED_0110
   KEGG R01090

9. L-Valine:2-oxoglutarate aminotransferase, EC 2.6.1.42, 2.6.1.6
   3-methyl-2-oxobutanoate + L-glutamate <=> L-valine zwitterion + 2-oxoglutarate  (intracellular)
   Genes: ABED_0110
   KEGG R01214

10. L-Valine:NAD+ oxidoreductase(deaminating), EC 1.4.1.23, 1.4.1.9
   H(+) + NADH(2-) + NH4(+) + 3-methyl-2-oxobutanoate <=> L-valine zwitterion + H2O + NAD(+)  (intracellular)
   Genes: ABED_0110
   KEGG R01434